One subsystem of AGORA2 Streptococcus pneumoniae GA47502, a genome-scale metabolic model of Streptococcus pneumoniae GA47502, version 2.01: 11 reactions and 9 genes.

- D-ribulose 5-phosphate(2-) -> 3,4-dihydroxy-2-butanone 4-phosphate + Formate + proton in the cytosol. 3,4-Dihydroxy-2-butanone-4-phosphate synthase (EC 4.1.99.12), encoded by 760839.3.220_6.peg. MetaNetX MNXR26412.
- 4-(1-D-Ribitylamino)-5-aminouracil + 3,4-dihydroxy-2-butanone 4-phosphate -> 6,7-Dimethyl-8-(1-D-ribityl)lumazine + 2 Water + hydrogenphosphate in the cytosol. riboflavin synthase (EC 2.5.1.9), encoded by 760839.3.219_8.peg. MetaNetX MNXR82301.
- 2 6,7-Dimethyl-8-(1-D-ribityl)lumazine -> 4-(1-D-Ribitylamino)-5-aminouracil + Riboflavin in the cytosol. riboflavin synthase (EC 2.5.1.9), encoded by 760839.3.221_10.peg. MetaNetX MNXR84099.
- ATP + Riboflavin -> ADP + FMN + proton in the cytosol. Riboflavin Kinase (EC 2.7.1.26), encoded by 760839.3.1169_19_17.peg. KEGG R00549; MetaNetX MNXR103429.
- ATP + FMN + proton -> Flavin adenine dinucleotide oxidized + Diphosphate in the cytosol. FMN Adenylyltransferase (EC 2.7.7.2), encoded by 760839.3.1169_19_17.peg. Rhea 17240; KEGG R00161; MetaNetX MNXR95501.
- 2,5-Diamino-6-(ribosylamino)-4-(3H)-pyrimidinone 5-phosphate + Water + proton -> 5-Amino-6-(5-phosphoribosylamino)uracil + Ammonium in the cytosol. diaminohydroxyphosphoribosylaminopryrimidine deaminase (25drapp) (EC 3.5.4.26), encoded by 760839.3.222_2_5.peg.
- 5-Amino-6-(5-phosphoribosylamino)uracil + proton + Nicotinamide adenine dinucleotide phosphate - reduced -> 5-Amino-6-(5-phosphoribitylamino)uracil + Nicotinamide adenine dinucleotide phosphate in the cytosol. 5-amino-6-(5-phosphoribosylamino)uracil reductase (EC 1.1.1.193), encoded by 760839.3.222_2_5.peg. MetaNetX MNXR745.
- 4 Fe2+ + 4 proton + O2 -> 4 Fe3+ + 2 Water in the cytosol. Ferroxidase (EC 1.16.3.1), encoded by SPAR98_RS11735. MetaNetX MNXR2250.
- GTP + 3 Water -> 2,5-Diamino-6-hydroxy-4-(5-phosphoribosylamino)-pyrimidine + Formate + 2 proton + Diphosphate in the cytosol. GTP cyclohydrolase II (EC 3.5.4.25), encoded by 760839.3.220_6.peg. MetaNetX MNXR2835.
- 2,5-Diamino-6-hydroxy-4-(5-phosphoribosylamino)-pyrimidine + Water + proton -> 5-Amino-6-(5-phosphoribosylamino)uracil + Ammonium in the cytosol. diaminohydroxyphosphoribosylaminopyrimidine deaminase (EC 3.5.4.26), encoded by SPAR98_RS04785 and SPAR98_RS04785. MetaNetX MNXR82287.
- ATP + GTP -> AMP + Guanosine 3-diphosphate 5-triphosphate + proton in the cytosol. GTP diphosphokinase (EC 2.7.6.5), encoded by SPAR98_RS12005 or SPAR98_RS09235. MetaNetX MNXR69192.

Subsystem: Vitamin B2 metabolism